aerobic_state (tracykuper/mimics): genome-scale metabolic model of Pseudomonas aeruginosa UCBPP-PA14
File aerobic_state.xml in the GitHub repository tracykuper/mimics.

The model has 410 reactions, 413 metabolites and 366 genes. Metabolites by compartment: default 412, periplasm 1.

Subsystems (reactions, genes):
- Fatty acid biosynthesis: 46, 14
- Transport: 33, 45
- Exchange: 29, 0
- Lipopolysaccharide biosynthesis: 27, 22
- Glycerophospholipid metabolism: 25, 8
- Purine metabolism: 19, 17
- Pyrimidine metabolism: 18, 15
- Glycerolipid metabolism: 13, 9
- Phenylalanine, tyrosine and tryptophan biosynthesis: 12, 18
- Reactions with no subsystem: 11, 6
- Glycerolipid synthesis: 10, 2
- Glycolysis / Gluconeogenesis: 9, 11
- Lysine biosynthesis: 9, 9
- Folate biosynthesis: 9, 11
- Porphyrin and chlorophyll metabolism: 9, 10
- Arginine and proline metabolism: 8, 9
- Terpenoid biosynthesis: 8, 5
- Pantothenate and CoA biosynthesis: 8, 7
- Peptidoglycan biosynthesis: 7, 6
- Pentose phosphate pathway: 6, 5
- Ubiquinone biosynthesis: 6, 6
- Fatty acid metabolism: 5, 12
- Citrate cycle (TCA cycle): 5, 12
- Oxidative phosphorylation: 5, 27
- Glyoxylate and dicarboxylate metabolism: 5, 8
- Glutamate metabolism: 5, 6
- Amino sugar and nucleotide sugar metabolism: 5, 4
- Alanine, aspartate and glutamate metabolism: 5, 8
- Exchange and demand reactions: 5, 0
- Propanoate metabolism: 4, 9
- Vitamin B6 metabolism: 4, 4
- Biosynthesis of steroids: 4, 4
- One carbon pool by folate: 3, 2
- Nitrogen metabolism: 3, 4
- Streptomycin biosynthesis: 3, 3
- Glycine, serine and threonine metabolism: 3, 7
- Histidine metabolism: 3, 3
- Nicotinate and nicotinamide metabolism: 2, 3
- Carbon Metabolism: 2, 3
- Pyruvate metabolism: 2, 5
- Methionine metabolism: 2, 2
- Butanoate metabolism: 2, 2
- Starch and sucrose metabolism: 2, 1
- Urea cycle and metabolism of amino groups: 1, 1
- Galactose metabolism: 1, 3
- Glutathione metabolism: 1, 2
- Phenazine biosynthesis: 1, 3
- Cysteine and methionine metabolism: 1, 1
- Metabolism of terpenoids and polyketides: 1, 1
- Lysine degradation: 1, 0
- Biomass: 1, 0
- Valine, Leucine and Isoleucine Metabolism: 1, 1

Biomass reaction P. aeruginosa PA14 biomass: 0.0001 Ubiquinol-9 + 59.81 H2O + 59.81 ATP + 0.0001 Heme + 0.56945 Putrescine + 0.0001 5-10-Methylenetetrahydrofolate + 2.5e-05 Glycogen + 0.053367 Peptidoglycan polymer (n subunits) + Protein + DNA + RNA + Lipid + 0.001 Pseudomonas aeruginosa LPS core + KDO2-lipidA => 59.81 ADP + 59.81 Phosphate + 0.69653 PPi + 59.81 H+ + Biomass